Biotin metabolism in Bacteroides thetaiotaomicron
Subsystem of 818.1357 (emmamglass/ProbioticsAndWomensHealth), a genome-scale metabolic model of Bacteroides thetaiotaomicron. It holds 7 reactions and 10 genes.
The model file names no subsystems; reactions are grouped by the subsystem or pathway that their identifiers have in BiGG, VMH, KEGG or MetaCyc, so a group may be only a fragment of its pathway.
Identifiers like bth:BT_1444 are KEGG genes, often of other species, which seem to stand in for this genome's matching genes.

- O-[S-(6-methoxycarbonylhexanoyl)pantetheine-4'-phosphoryl]-L-serine(1-) residue + H2O <-> 7-Hydroxy-7-oxoheptanoyl-[acyl-carrier protein] + Methanol in the cytosol. Pimelyl-[Acyl-Carrier Protein] Methyl Ester Hydrolase (EC 3.1.1.85), encoded by bth:BT_1444.
- BIOT + ATP -> Biotinyl-5-AMP + PPi in the cytosol. Biotin:CoA ligase (AMP-forming) (EC 6.2.1.11, 6.3.4.10, 6.3.4.11), encoded by bth:BT_2238.
- Apo-[carboxylase] + Biotinyl-5-AMP <-> Holo-[carboxylase] + AMP + 2 H+ in the cytosol. Biotinyl-5'-AMP:apo-[carboxylase] ligase (AMP-forming) (EC 6.3.4.10, 6.3.4.11, 6.3.4.15), encoded by bth:BT_2238.
- S-Adenosyl-L-methionine + Malonyl-CoA <-> Malonyl-CoA methyl ester + S-Adenosyl-homocysteine in the cytosol. S-Adenosyl-L-Methionine:Malonyl-Coa O-Methyltransferase (EC 2.1.1.197), encoded by vhr:AL538_15705 or paq:PAGR_g2943 or bth:BT_1445.
- Pimeloyl-CoA + L-Alanine + H+ <-> 8-Amino-7-oxononanoate + CoA + CO2 in the cytosol. 6-Carboxyhexanoyl-Coa:L-Alanine C-Carboxyhexanoyltransferase (Decarboxylating) (EC 2.3.1.47), encoded by bth:BT_1443 or bth:BT_0870.
- 8-Amino-7-oxononanoate + S-Adenosyl-L-methionine <-> S-Adenosyl-4-methylthio-2-oxobutanoate + 7-8-Diaminononanoate in the cytosol. 7,8-diaminonanoate transaminase (EC 2.6.1.62), encoded by bth:BT_1442.
- 7-8-Diaminononanoate + ATP + CO2 -> Dethiobiotin + ADP + Phosphate + 3 H+ in the cytosol. 7,8-Diaminononanoate:carbon-dioxide cyclo-ligase (EC 6.3.3.3), encoded by sgl:SG1466 or bth:BT_1446.